# Phosphatidylcholine/Phosphatidylethanolamine Biosynthesis PC(i-17:0/20:4(5Z,8Z,11Z,14Z)) | PE(i-17:0/20:4(5Z,8Z,11Z,14Z)) (SMP0100194, PW101221)

Organism: Caenorhabditis elegans
Category: Metabolite Pathway / Metabolic

## Reactions
1. Ethanolamine + Adenosine triphosphate => Adenosine diphosphate + Hydrogen Ion + O-Phosphoethanolamine; catalysed by Putative choline kinase B3 (ckb-3); EC 2.7.1.82
2. Cytidine triphosphate + O-Phosphoethanolamine => CDP-Ethanolamine + Pyrophosphate; catalysed by Phosphocholine CYtidylylTransferase (pcyt-2.1); EC 2.7.7.14
3. CDP-Ethanolamine + DG(i-17:0/20:4(5Z,8Z,11Z,14Z)/0:0) => Cytidine monophosphate + PE(i-17:0/20:4(5Z,8Z,11Z,14Z)); catalysed by Choline/EthanolaminePhosphoTransferase (cept-1)
4. Transport: PE(i-17:0/20:4(5Z,8Z,11Z,14Z)) [Endoplasmic Reticulum Membrane] => PE(i-17:0/20:4(5Z,8Z,11Z,14Z)) [Mitochondrial Inner Membrane]
5. Transport: PS(i-17:0/20:4(5Z,8Z,11Z,14Z)) [Endoplasmic Reticulum Membrane] => PS(i-17:0/20:4(5Z,8Z,11Z,14Z)) [Mitochondrial Inner Membrane]
6. PS(i-17:0/20:4(5Z,8Z,11Z,14Z)) => Carbon dioxide + PE(i-17:0/20:4(5Z,8Z,11Z,14Z)); catalysed by Phosphatidylserine decarboxylase proenzyme, mitochondrial (psd-1)
7. Choline + Adenosine triphosphate => Adenosine diphosphate + Phosphorylcholine; catalysed by Putative choline kinase B3 (ckb-3)
8. Cytidine triphosphate + Phosphorylcholine => CDP-Choline + Pyrophosphate; catalysed by Putative choline-phosphate cytidylyltransferase (pcyt-1); EC 2.7.7.15
9. DG(i-17:0/20:4(5Z,8Z,11Z,14Z)/0:0) + CDP-Choline => Cytidine monophosphate + Hydrogen Ion + PC(i-17:0/20:4(5Z,8Z,11Z,14Z)); catalysed by Choline/EthanolaminePhosphoTransferase (cept-1)
10. L-Serine + PC(i-17:0/20:4(5Z,8Z,11Z,14Z)) => Choline + PS(i-17:0/20:4(5Z,8Z,11Z,14Z)); catalysed by PhosphatidylSerine SYnthase (pssy-1); EC 2.7.8.-

## Proteins
PhosphatidylSerine SYnthase (pssy-1, Q09643); Phosphocholine CYtidylylTransferase (pcyt-2.1, X5LPX5); Putative choline-phosphate cytidylyltransferase (pcyt-1, P49583); Phosphatidylserine decarboxylase proenzyme, mitochondrial (psd-1, Q10949); Choline/EthanolaminePhosphoTransferase (cept-1, G5EC09); Putative choline kinase B3 (ckb-3, P46560)

## Metabolites
Adenosine diphosphate; Adenosine triphosphate; CDP-Choline; CDP-Ethanolamine; Carbon dioxide; Choline; Cytidine monophosphate; Cytidine triphosphate; DG(i-17:0/20:4(5Z,8Z,11Z,14Z)/0:0); Ethanolamine; Hydrogen Ion; L-Serine; O-Phosphoethanolamine; PC(i-17:0/20:4(5Z,8Z,11Z,14Z)); PE(i-17:0/20:4(5Z,8Z,11Z,14Z)); PS(i-17:0/20:4(5Z,8Z,11Z,14Z)); Phosphorylcholine; Pyrophosphate

## Description
Phosphatidylcholines (PC) are a class of phospholipids that incorporate a phosphocholine headgroup into a diacylglycerol backbone. They are the most abundant phospholipid in eukaryotic cell membranes and has both structural and signalling roles. In eukaryotes, there exist two phosphatidylcholine biosynthesis pathways: the Kennedy pathway and the methylation pathway. The Kennedy pathway begins with the direct phosphorylation of free choline into phosphocholine followed by conversion into CDP-choline and subsequently phosphatidylcholine. It is the major synthesis route in animals. In the visualization, all enzymes that are dark green in colour are membrane-localized. The first reaction of the Kennedy pathway involves the cytosol-localized enzyme choline/ethanolamine kinase catalyzing the conversion of choline into phosphocholine. Second, choline-phosphate cytidylyltransferase, localized to the endoplasmic reticulum membrane, catalyzes the conversion of phosphocholine to CDP-choline. Last, choline/ethanolaminephosphotransferase catalyzes phosphatidylcholine biosynthesis from CDP-choline. It requires either magnesium or manganese ions as cofactors. A parallel Kennedy pathway forms phosphatidylethanolamine from ethanolamine. Phosphatidylethanolamines (PE) are a class of phospholipids that incorporate a phosphoric acid headgroup into a diacylglycerol backbone. They are the second most abundant phospholipid in eukaryotic cell membranes, and contrary to phosphatidylcholine, they are concentrated with phosphatidylserine in the cell membrane's inner leaflet. Phosphatidylethanolamine is also synthesized from phosphatidylserine at the mitochondrial inner membrane by phosphatidylserine decarboxylase. Phosphatidylserine, itself, is synthesized using a base-exchange reaction with phosphatidylcholine. This reaction is catalyzed by phosphatidylserine synthase which is located in the endoplasmic reticulum membrane.

## References
PMID 28978773, PMID 26121959, PMID 9851916, PMID 12758145